One subsystem of SRR22360817_bin.11 (ParkinsonLab/Chicken_microbiome), a genome-scale metabolic model of an organism or community that the file does not name: 5 reactions.
The model file names no subsystems; reactions are grouped by the subsystem or pathway that their identifiers have in BiGG, VMH, KEGG or MetaCyc, so a group may be only a fragment of its pathway.

reaction | equation | compartment | EC | gene rule | PMID
ATP:NAD+ 2'-phosphotransferase | ATP + NAD => ADP + H+ + NADP | cytosol | 2.7.1.23 | - | -
Nicotinate D-ribonucleotide:diphosphate phosphoribosyltransferase | PRPP + Niacin => PPi + Nicotinate ribonucleotide | cytosol | 2.4.2.11 | - | -
ATP:nicotinamide-nucleotide adenylyltransferase | ATP + Nicotinate ribonucleotide <=> PPi + Deamido-NAD | cytosol | 2.7.7.18 | - | -
deamido-NAD+:ammonia ligase (AMP-forming) | ATP + NH3 + Deamido-NAD => 2 H+ + NAD + PPi + AMP | cytosol | 6.3.1.5 | - | -
Nicotinate-nucleotide:pyrophosphate phosphoribosyltransferase (carboxylating) | H+ + PRPP + Quinolinate => CO2 + PPi + Nicotinate ribonucleotide | cytosol | 2.4.2.19 | - | -

Subsystem: Nicotinate and nicotinamide metabolism